output_orthofinder_from_CFT073 (PaulineGHG/aucomana): 6-hydroxymethyl-dihydropterin diphosphate biosynthesis III (Chlamydia)
Organism: an organism or community that the file does not name
3 reactions and 3 genes.

1. GTP cyclohydrolase II (GTP-CYCLOHYDRO-II-RXN)
   3 H2O + GTP -> 2 H+ + diphosphate + 2,5-diamino-6-(5-phospho-D-ribosylamino)pyrimidin-4(3H)-one + formate  (cytosol)
   Genes: SF1281

2. Dihydroneopterin aldolase (H2NEOPTERINALDOL-RXN)
   D-erythro-7,8-dihydroneopterin -> 6-(hydroxymethyl)-7,8-dihydropterin + glycolaldehyde  (cytosol)
   Genes: SF3099

3. 2-amino-4-hydroxy-6- hydroxymethyldihydropteridine pyrophosphokinase (H2PTERIDINEPYROPHOSPHOKIN-RXN)
   6-(hydroxymethyl)-7,8-dihydropterin + ATP -> H+ + (7,8-dihydropterin-6-yl)methyl diphosphate + AMP  (cytosol)
   Genes: SF0134

Genes: SF1281, SF3099, SF0134